Keratan sulfate degradation in Homo sapiens (part 1 of 2)
Subsystem of ecModel_batch (SysBioChalmers/EnzymeConstrained_humanModels), a genome-scale metabolic model of Homo sapiens. It holds 173 reactions and 13 genes.

1. (arm) (arm_HMR_7373)
   H2O + keratan sulfate I → pmet_HMR_7373  (extracellular)
   Genes: FUCA2 or FUCA1

2. (No1) (HMR_7373No1)
   1.6244e-05 prot_Q9BTY2 + pmet_HMR_7373 → 6-deoxy-L-galactose + keratan sulfate I, degradation product 1  (extracellular)
   Genes: FUCA2

3. (No2) (HMR_7373No2)
   1.6244e-05 prot_P04066 + pmet_HMR_7373 → 6-deoxy-L-galactose + keratan sulfate I, degradation product 1  (extracellular)
   Genes: FUCA1

4. (arm) (arm_HMR_7375)
   H2O + keratan sulfate I → pmet_HMR_7375  (lysosome)
   Genes: FUCA2 or FUCA1

5. (No1) (HMR_7375No1)
   1.6244e-05 prot_Q9BTY2 [extracellular] + pmet_HMR_7375 [lysosome] → 6-deoxy-L-galactose [lysosome] + keratan sulfate I, degradation product 1 [lysosome]
   Genes: FUCA2

6. (No1) (HMR_7376No1)
   H2O [lysosome] + keratan sulfate I, degradation product 1 [lysosome] + 1.0684e-06 prot_P20933 [extracellular] → L-asparagine [lysosome] + keratan sulfate I, degradation product 2 [lysosome]
   Genes: AGA

7. (No1) (HMR_7377No1)
   H2O [lysosome] + keratan sulfate I, degradation product 2 [lysosome] + 0.00013175 prot_Q8NFI3 [extracellular] → keratan sulfate I, degradation product 3 [lysosome] + N-acetylglucosamine [lysosome]
   Genes: ENGASE

8. (No1) (HMR_7378No1)
   H2O [lysosome] + keratan sulfate I, degradation product 3 [lysosome] + 1.5632e-07 prot_P16278 [extracellular] + 1.5632e-07 prot_P10619 [extracellular] + 1.5632e-07 prot_Q99519 [extracellular] + 1.5632e-07 prot_P34059 [extracellular] → keratan sulfate I, degradation product 4 [lysosome] + N-acetylneuraminate [lysosome]
   Genes: CTSA and GALNS and GLB1 and NEU1

9. (No1) (HMR_7379No1)
   H2O [lysosome] + keratan sulfate I, degradation product 4 [lysosome] + 1.5632e-07 prot_P16278 [extracellular] + 1.5632e-07 prot_P10619 [extracellular] + 1.5632e-07 prot_Q99519 [extracellular] + 1.5632e-07 prot_P34059 [extracellular] → H+ [lysosome] + keratan sulfate I, degradation product 5 [lysosome] + sulfate [lysosome]
   Genes: CTSA and GALNS and GLB1 and NEU1

10. (No1) (HMR_7380No1)
   2 H2O [lysosome] + keratan sulfate I, degradation product 5 [lysosome] + 1.5632e-07 prot_P16278 [extracellular] + 1.5632e-07 prot_P10619 [extracellular] + 1.5632e-07 prot_Q99519 [extracellular] + 1.5632e-07 prot_P34059 [extracellular] → 2 galactose [lysosome] + keratan sulfate I, degradation product 6 [lysosome]
   Genes: CTSA and GALNS and GLB1 and NEU1

11. (No1) (HMR_7381No1)
   H2O [lysosome] + keratan sulfate I, degradation product 6 [lysosome] + 0.00018077 prot_P15586 [extracellular] → H+ [lysosome] + keratan sulfate I, degradation product 7 [lysosome] + sulfate [lysosome]
   Genes: GNS

12. (arm) (arm_HMR_7383)
   2 H2O + keratan sulfate I, degradation product 7 → pmet_HMR_7383  (lysosome)
   Genes: HEXB or HEXD or HEXA

13. (No1) (HMR_7383No1)
   2.0032e-07 prot_P07686 [extracellular] + pmet_HMR_7383 [lysosome] → keratan sulfate I, degradation product 8 [lysosome] + 2 N-acetylglucosamine [lysosome]
   Genes: HEXB

14. (No1) (HMR_7384No1)
   H2O [lysosome] + keratan sulfate I, degradation product 8 [lysosome] + 1.5632e-07 prot_P16278 [extracellular] + 1.5632e-07 prot_P10619 [extracellular] + 1.5632e-07 prot_Q99519 [extracellular] + 1.5632e-07 prot_P34059 [extracellular] → galactose [lysosome] + keratan sulfate I, degradation product 9 [lysosome]
   Genes: CTSA and GALNS and GLB1 and NEU1

15. (No1) (HMR_7385No1)
   H2O [lysosome] + keratan sulfate I, degradation product 9 [lysosome] + 0.00018077 prot_P15586 [extracellular] → H+ [lysosome] + keratan sulfate I, degradation product 10 [lysosome] + sulfate [lysosome]
   Genes: GNS

16. (arm) (arm_HMR_7386)
   H2O + keratan sulfate I, degradation product 10 → pmet_HMR_7386  (lysosome)
   Genes: HEXB or HEXD or HEXA

17. (No1) (HMR_7386No1)
   2.0032e-07 prot_P07686 [extracellular] + pmet_HMR_7386 [lysosome] → keratan sulfate I, degradation product 11 [lysosome] + N-acetylglucosamine [lysosome]
   Genes: HEXB

18. (No1) (HMR_7388No1)
   H2O [lysosome] + keratan sulfate I, degradation product 11 [lysosome] + 1.5632e-07 prot_P16278 [extracellular] + 1.5632e-07 prot_P10619 [extracellular] + 1.5632e-07 prot_Q99519 [extracellular] + 1.5632e-07 prot_P34059 [extracellular] → galactose [lysosome] + keratan sulfate I, degradation product 12 [lysosome]
   Genes: CTSA and GALNS and GLB1 and NEU1

19. (No1) (HMR_7389No1)
   H2O [lysosome] + keratan sulfate I, degradation product 12 [lysosome] + 0.00018077 prot_P15586 [extracellular] → H+ [lysosome] + keratan sulfate I, degradation product 13 [lysosome] + sulfate [lysosome]
   Genes: GNS

20. (arm) (arm_HMR_7390)
   H2O + keratan sulfate I, degradation product 13 → pmet_HMR_7390  (lysosome)
   Genes: HEXB or HEXD or HEXA

21. (No1) (HMR_7390No1)
   2.0032e-07 prot_P07686 [extracellular] + pmet_HMR_7390 [lysosome] → keratan sulfate I, degradation product 14 [lysosome] + N-acetylglucosamine [lysosome]
   Genes: HEXB

22. (No1) (HMR_7392No1)
   H2O [lysosome] + keratan sulfate I, degradation product 14 [lysosome] + 1.5632e-07 prot_P16278 [extracellular] + 1.5632e-07 prot_P10619 [extracellular] + 1.5632e-07 prot_Q99519 [extracellular] + 1.5632e-07 prot_P34059 [extracellular] → galactose [lysosome] + keratan sulfate I, degradation product 15 [lysosome]
   Genes: CTSA and GALNS and GLB1 and NEU1

23. (No1) (HMR_7393No1)
   H2O [lysosome] + keratan sulfate I, degradation product 15 [lysosome] + 0.00018077 prot_P15586 [extracellular] → H+ [lysosome] + keratan sulfate I, degradation product 16 [lysosome] + sulfate [lysosome]
   Genes: GNS

24. (arm) (arm_HMR_7394)
   H2O + keratan sulfate I, degradation product 16 → pmet_HMR_7394  (lysosome)
   Genes: HEXB or HEXD or HEXA

25. (No1) (HMR_7394No1)
   2.0032e-07 prot_P07686 [extracellular] + pmet_HMR_7394 [lysosome] → keratan sulfate I, degradation product 17 [lysosome] + N-acetylglucosamine [lysosome]
   Genes: HEXB

26. (No1) (HMR_7396No1)
   H2O [lysosome] + keratan sulfate I, degradation product 17 [lysosome] + 1.5632e-07 prot_P16278 [extracellular] + 1.5632e-07 prot_P10619 [extracellular] + 1.5632e-07 prot_Q99519 [extracellular] + 1.5632e-07 prot_P34059 [extracellular] → galactose [lysosome] + keratan sulfate I, degradation product 18 [lysosome]
   Genes: CTSA and GALNS and GLB1 and NEU1

27. (No1) (HMR_7397No1)
   H2O [lysosome] + keratan sulfate I, degradation product 18 [lysosome] + 0.00018077 prot_P15586 [extracellular] → H+ [lysosome] + keratan sulfate I, degradation product 19 [lysosome] + sulfate [lysosome]
   Genes: GNS

28. (arm) (arm_HMR_7399)
   H2O + keratan sulfate I, degradation product 19 → pmet_HMR_7399  (lysosome)
   Genes: HEXB or HEXD or HEXA

29. (No1) (HMR_7399No1)
   2.0032e-07 prot_P07686 [extracellular] + pmet_HMR_7399 [lysosome] → keratan sulfate I, degradation product 20 [lysosome] + N-acetylglucosamine [lysosome]
   Genes: HEXB

30. (No1) (HMR_7400No1)
   H2O [lysosome] + keratan sulfate I, degradation product 20 [lysosome] + 1.5632e-07 prot_P16278 [extracellular] + 1.5632e-07 prot_P10619 [extracellular] + 1.5632e-07 prot_Q99519 [extracellular] + 1.5632e-07 prot_P34059 [extracellular] → galactose [lysosome] + keratan sulfate I, degradation product 21 [lysosome]
   Genes: CTSA and GALNS and GLB1 and NEU1

31. (No1) (HMR_7401No1)
   H2O [lysosome] + keratan sulfate I, degradation product 21 [lysosome] + 0.00018077 prot_P15586 [extracellular] → H+ [lysosome] + keratan sulfate I, degradation product 22 [lysosome] + sulfate [lysosome]
   Genes: GNS

32. (arm) (arm_HMR_7402)
   H2O + keratan sulfate I, degradation product 22 → pmet_HMR_7402  (lysosome)
   Genes: HEXB or HEXD or HEXA

33. (No1) (HMR_7402No1)
   2.0032e-07 prot_P07686 [extracellular] + pmet_HMR_7402 [lysosome] → keratan sulfate I, degradation product 23 [lysosome] + N-acetylglucosamine [lysosome]
   Genes: HEXB

34. (No1) (HMR_7404No1)
   H2O [lysosome] + keratan sulfate I, degradation product 23 [lysosome] + 1.5632e-07 prot_P16278 [extracellular] + 1.5632e-07 prot_P10619 [extracellular] + 1.5632e-07 prot_Q99519 [extracellular] + 1.5632e-07 prot_P34059 [extracellular] → galactose [lysosome] + keratan sulfate I, degradation product 24 [lysosome]
   Genes: CTSA and GALNS and GLB1 and NEU1

35. (No1) (HMR_7405No1)
   H2O [lysosome] + keratan sulfate I, degradation product 24 [lysosome] + 0.00018077 prot_P15586 [extracellular] → H+ [lysosome] + keratan sulfate I, degradation product 25 [lysosome] + sulfate [lysosome]
   Genes: GNS

36. (arm) (arm_HMR_7406)
   H2O + keratan sulfate I, degradation product 25 → pmet_HMR_7406  (lysosome)
   Genes: HEXB or HEXD or HEXA

37. (No1) (HMR_7406No1)
   2.0032e-07 prot_P07686 [extracellular] + pmet_HMR_7406 [lysosome] → keratan sulfate I, degradation product 26 [lysosome] + N-acetylglucosamine [lysosome]
   Genes: HEXB

38. (No1) (HMR_7408No1)
   H2O [lysosome] + keratan sulfate I, degradation product 26 [lysosome] + 1.5632e-07 prot_P16278 [extracellular] + 1.5632e-07 prot_P10619 [extracellular] + 1.5632e-07 prot_Q99519 [extracellular] + 1.5632e-07 prot_P34059 [extracellular] → galactose [lysosome] + keratan sulfate I, degradation product 27 [lysosome]
   Genes: CTSA and GALNS and GLB1 and NEU1

39. (No1) (HMR_7409No1)
   H2O [lysosome] + keratan sulfate I, degradation product 27 [lysosome] + 0.00018077 prot_P15586 [extracellular] → H+ [lysosome] + keratan sulfate I, degradation product 28 [lysosome] + sulfate [lysosome]
   Genes: GNS

40. (arm) (arm_HMR_7410)
   H2O + keratan sulfate I, degradation product 28 → pmet_HMR_7410  (lysosome)
   Genes: HEXB or HEXD or HEXA

41. (No1) (HMR_7410No1)
   2.0032e-07 prot_P07686 [extracellular] + pmet_HMR_7410 [lysosome] → keratan sulfate I, degradation product 29 [lysosome] + N-acetylglucosamine [lysosome]
   Genes: HEXB

42. (No1) (HMR_7412No1)
   H2O [lysosome] + keratan sulfate I, degradation product 29 [lysosome] + 1.5632e-07 prot_P16278 [extracellular] + 1.5632e-07 prot_P10619 [extracellular] + 1.5632e-07 prot_Q99519 [extracellular] + 1.5632e-07 prot_P34059 [extracellular] → galactose [lysosome] + keratan sulfate I, degradation product 30 [lysosome]
   Genes: CTSA and GALNS and GLB1 and NEU1

43. (No1) (HMR_7413No1)
   H2O [lysosome] + keratan sulfate I, degradation product 30 [lysosome] + 0.00018077 prot_P15586 [extracellular] → H+ [lysosome] + keratan sulfate I, degradation product 31 [lysosome] + sulfate [lysosome]
   Genes: GNS

44. (arm) (arm_HMR_7414)
   H2O + keratan sulfate I, degradation product 31 → pmet_HMR_7414  (lysosome)
   Genes: HEXB or HEXD or HEXA

45. (No1) (HMR_7414No1)
   2.0032e-07 prot_P07686 [extracellular] + pmet_HMR_7414 [lysosome] → keratan sulfate I, degradation product 32 [lysosome] + N-acetylglucosamine [lysosome]
   Genes: HEXB

46. (No1) (HMR_7416No1)
   H2O [lysosome] + keratan sulfate I, degradation product 32 [lysosome] + 1.5632e-07 prot_P16278 [extracellular] + 1.5632e-07 prot_P10619 [extracellular] + 1.5632e-07 prot_Q99519 [extracellular] + 1.5632e-07 prot_P34059 [extracellular] → galactose [lysosome] + keratan sulfate I, degradation product 33 [lysosome]
   Genes: CTSA and GALNS and GLB1 and NEU1

47. (No1) (HMR_7417No1)
   H2O [lysosome] + keratan sulfate I, degradation product 33 [lysosome] + 0.00018077 prot_P15586 [extracellular] → H+ [lysosome] + keratan sulfate I, degradation product 34 [lysosome] + sulfate [lysosome]
   Genes: GNS

48. (arm) (arm_HMR_7419)
   H2O + keratan sulfate I, degradation product 34 → pmet_HMR_7419  (lysosome)
   Genes: HEXB or HEXD or HEXA

49. (No1) (HMR_7419No1)
   2.0032e-07 prot_P07686 [extracellular] + pmet_HMR_7419 [lysosome] → keratan sulfate I, degradation product 35 [lysosome] + N-acetylglucosamine [lysosome]
   Genes: HEXB

50. (No1) (HMR_7420No1)
   H2O [lysosome] + keratan sulfate I, degradation product 35 [lysosome] + 1.5632e-07 prot_P16278 [extracellular] + 1.5632e-07 prot_P10619 [extracellular] + 1.5632e-07 prot_Q99519 [extracellular] + 1.5632e-07 prot_P34059 [extracellular] → galactose [lysosome] + keratan sulfate I, degradation product 36 [lysosome]
   Genes: CTSA and GALNS and GLB1 and NEU1

51. (No1) (HMR_7421No1)
   H2O [lysosome] + keratan sulfate I, degradation product 36 [lysosome] + 0.00018077 prot_P15586 [extracellular] → H+ [lysosome] + keratan sulfate I, degradation product 37 [lysosome] + sulfate [lysosome]
   Genes: GNS

52. (arm) (arm_HMR_7422)
   H2O + keratan sulfate I, degradation product 37 → pmet_HMR_7422  (lysosome)
   Genes: HEXB or HEXD or HEXA

53. (No1) (HMR_7422No1)
   2.0032e-07 prot_P07686 [extracellular] + pmet_HMR_7422 [lysosome] → keratan sulfate I, degradation product 38 [lysosome] + N-acetylglucosamine [lysosome]
   Genes: HEXB

54. (No1) (HMR_7424No1)
   H2O [lysosome] + keratan sulfate I, degradation product 38 [lysosome] + 1.5632e-07 prot_P16278 [extracellular] + 1.5632e-07 prot_P10619 [extracellular] + 1.5632e-07 prot_Q99519 [extracellular] + 1.5632e-07 prot_P34059 [extracellular] → galactose [lysosome] + keratan sulfate I, degradation product 39 [lysosome]
   Genes: CTSA and GALNS and GLB1 and NEU1

55. (arm) (arm_HMR_7425)
   H2O + keratan sulfate I, degradation product 39 → pmet_HMR_7425  (lysosome)
   Genes: HEXB or HEXD or HEXA

56. (No1) (HMR_7425No1)
   2.0032e-07 prot_P07686 [extracellular] + pmet_HMR_7425 [lysosome] → keratan sulfate I, degradation product 40 [lysosome] + N-acetylglucosamine [lysosome]
   Genes: HEXB

57. (No1) (HMR_7426No1)
   H2O [lysosome] + keratan sulfate I, degradation product 40 [lysosome] + 1.5632e-07 prot_P16278 [extracellular] + 1.5632e-07 prot_P10619 [extracellular] + 1.5632e-07 prot_Q99519 [extracellular] + 1.5632e-07 prot_P34059 [extracellular] → galactose [lysosome] + keratan sulfate I, degradation product 41 [lysosome]
   Genes: CTSA and GALNS and GLB1 and NEU1

58. (arm) (arm_HMR_7427)
   H2O + keratan sulfate I, degradation product 41 → pmet_HMR_7427  (lysosome)
   Genes: HEXB or HEXD or HEXA

59. (No1) (HMR_7427No1)
   2.0032e-07 prot_P07686 [extracellular] + pmet_HMR_7427 [lysosome] → (alpha-D-mannosyl)2-beta-D-mannosyl-N-acetylglucosamine [lysosome] + N-acetylglucosamine [lysosome]
   Genes: HEXB

60. (No2) (HMR_7427No2)
   2.0032e-07 prot_Q8WVB3 [extracellular] + pmet_HMR_7427 [lysosome] → (alpha-D-mannosyl)2-beta-D-mannosyl-N-acetylglucosamine [lysosome] + N-acetylglucosamine [lysosome]
   Genes: HEXD

61. (No3) (HMR_7427No3)
   2.0032e-07 prot_P06865 [extracellular] + pmet_HMR_7427 [lysosome] → (alpha-D-mannosyl)2-beta-D-mannosyl-N-acetylglucosamine [lysosome] + N-acetylglucosamine [lysosome]
   Genes: HEXA

62. (No2) (HMR_7425No2)
   2.0032e-07 prot_Q8WVB3 [extracellular] + pmet_HMR_7425 [lysosome] → keratan sulfate I, degradation product 40 [lysosome] + N-acetylglucosamine [lysosome]
   Genes: HEXD

63. (No3) (HMR_7425No3)
   2.0032e-07 prot_P06865 [extracellular] + pmet_HMR_7425 [lysosome] → keratan sulfate I, degradation product 40 [lysosome] + N-acetylglucosamine [lysosome]
   Genes: HEXA

64. (No2) (HMR_7422No2)
   2.0032e-07 prot_Q8WVB3 [extracellular] + pmet_HMR_7422 [lysosome] → keratan sulfate I, degradation product 38 [lysosome] + N-acetylglucosamine [lysosome]
   Genes: HEXD

65. (No3) (HMR_7422No3)
   2.0032e-07 prot_P06865 [extracellular] + pmet_HMR_7422 [lysosome] → keratan sulfate I, degradation product 38 [lysosome] + N-acetylglucosamine [lysosome]
   Genes: HEXA

66. (arm) (arm_HMR_7423)
   2 H2O + keratan sulfate I, degradation product 36 → pmet_HMR_7423  (lysosome)
   Genes: HEXB or HEXD or HEXA

67. (No1) (HMR_7423No1)
   2.0032e-07 prot_P07686 [extracellular] + pmet_HMR_7423 [lysosome] → H+ [lysosome] + keratan sulfate I, degradation product 38 [lysosome] + N-acetylglucosamine [lysosome] + sulfate [lysosome]
   Genes: HEXB

68. (No2) (HMR_7423No2)
   2.0032e-07 prot_Q8WVB3 [extracellular] + pmet_HMR_7423 [lysosome] → H+ [lysosome] + keratan sulfate I, degradation product 38 [lysosome] + N-acetylglucosamine [lysosome] + sulfate [lysosome]
   Genes: HEXD

69. (No3) (HMR_7423No3)
   2.0032e-07 prot_P06865 [extracellular] + pmet_HMR_7423 [lysosome] → H+ [lysosome] + keratan sulfate I, degradation product 38 [lysosome] + N-acetylglucosamine [lysosome] + sulfate [lysosome]
   Genes: HEXA

70. (No2) (HMR_7419No2)
   2.0032e-07 prot_Q8WVB3 [extracellular] + pmet_HMR_7419 [lysosome] → keratan sulfate I, degradation product 35 [lysosome] + N-acetylglucosamine [lysosome]
   Genes: HEXD

71. (No3) (HMR_7419No3)
   2.0032e-07 prot_P06865 [extracellular] + pmet_HMR_7419 [lysosome] → keratan sulfate I, degradation product 35 [lysosome] + N-acetylglucosamine [lysosome]
   Genes: HEXA

72. (arm) (arm_HMR_7418)
   2 H2O + keratan sulfate I, degradation product 33 → pmet_HMR_7418  (lysosome)
   Genes: HEXB or HEXD or HEXA

73. (No1) (HMR_7418No1)
   2.0032e-07 prot_P07686 [extracellular] + pmet_HMR_7418 [lysosome] → H+ [lysosome] + keratan sulfate I, degradation product 35 [lysosome] + N-acetylglucosamine [lysosome] + sulfate [lysosome]
   Genes: HEXB

74. (No2) (HMR_7418No2)
   2.0032e-07 prot_Q8WVB3 [extracellular] + pmet_HMR_7418 [lysosome] → H+ [lysosome] + keratan sulfate I, degradation product 35 [lysosome] + N-acetylglucosamine [lysosome] + sulfate [lysosome]
   Genes: HEXD

75. (No3) (HMR_7418No3)
   2.0032e-07 prot_P06865 [extracellular] + pmet_HMR_7418 [lysosome] → H+ [lysosome] + keratan sulfate I, degradation product 35 [lysosome] + N-acetylglucosamine [lysosome] + sulfate [lysosome]
   Genes: HEXA

76. (No2) (HMR_7414No2)
   2.0032e-07 prot_Q8WVB3 [extracellular] + pmet_HMR_7414 [lysosome] → keratan sulfate I, degradation product 32 [lysosome] + N-acetylglucosamine [lysosome]
   Genes: HEXD

77. (No3) (HMR_7414No3)
   2.0032e-07 prot_P06865 [extracellular] + pmet_HMR_7414 [lysosome] → keratan sulfate I, degradation product 32 [lysosome] + N-acetylglucosamine [lysosome]
   Genes: HEXA

78. (arm) (arm_HMR_7415)
   2 H2O + keratan sulfate I, degradation product 30 → pmet_HMR_7415  (lysosome)
   Genes: HEXB or HEXD or HEXA

79. (No1) (HMR_7415No1)
   2.0032e-07 prot_P07686 [extracellular] + pmet_HMR_7415 [lysosome] → H+ [lysosome] + keratan sulfate I, degradation product 32 [lysosome] + N-acetylglucosamine [lysosome] + sulfate [lysosome]
   Genes: HEXB

80. (No2) (HMR_7415No2)
   2.0032e-07 prot_Q8WVB3 [extracellular] + pmet_HMR_7415 [lysosome] → H+ [lysosome] + keratan sulfate I, degradation product 32 [lysosome] + N-acetylglucosamine [lysosome] + sulfate [lysosome]
   Genes: HEXD

81. (No3) (HMR_7415No3)
   2.0032e-07 prot_P06865 [extracellular] + pmet_HMR_7415 [lysosome] → H+ [lysosome] + keratan sulfate I, degradation product 32 [lysosome] + N-acetylglucosamine [lysosome] + sulfate [lysosome]
   Genes: HEXA

82. (No2) (HMR_7410No2)
   2.0032e-07 prot_Q8WVB3 [extracellular] + pmet_HMR_7410 [lysosome] → keratan sulfate I, degradation product 29 [lysosome] + N-acetylglucosamine [lysosome]
   Genes: HEXD

83. (No3) (HMR_7410No3)
   2.0032e-07 prot_P06865 [extracellular] + pmet_HMR_7410 [lysosome] → keratan sulfate I, degradation product 29 [lysosome] + N-acetylglucosamine [lysosome]
   Genes: HEXA

84. (arm) (arm_HMR_7411)
   2 H2O + keratan sulfate I, degradation product 27 → pmet_HMR_7411  (lysosome)
   Genes: HEXB or HEXD or HEXA

85. (No1) (HMR_7411No1)
   2.0032e-07 prot_P07686 [extracellular] + pmet_HMR_7411 [lysosome] → H+ [lysosome] + keratan sulfate I, degradation product 29 [lysosome] + N-acetylglucosamine [lysosome] + sulfate [lysosome]
   Genes: HEXB

86. (No2) (HMR_7411No2)
   2.0032e-07 prot_Q8WVB3 [extracellular] + pmet_HMR_7411 [lysosome] → H+ [lysosome] + keratan sulfate I, degradation product 29 [lysosome] + N-acetylglucosamine [lysosome] + sulfate [lysosome]
   Genes: HEXD

87. (No3) (HMR_7411No3)
   2.0032e-07 prot_P06865 [extracellular] + pmet_HMR_7411 [lysosome] → H+ [lysosome] + keratan sulfate I, degradation product 29 [lysosome] + N-acetylglucosamine [lysosome] + sulfate [lysosome]
   Genes: HEXA